One subsystem of SRR9274807.asm1 (Gibbons-Lab/2021_microbiome_course_data), a genome-scale metabolic model of an organism or community that the file does not name: 95 reactions and 10 genes.
The model file names no subsystems; reactions are grouped by the subsystem or pathway that their identifiers have in BiGG, VMH, KEGG or MetaCyc, so a group may be only a fragment of its pathway.

reaction | equation | compartment | EC | gene rule | PMID
2-acyl-glycerophospho-ethanolamine acyltransferase (n-C14:0) | 2-Acyl-sn-glycero-3-phosphoethanolamine (n-C14:0) + ATP + Tetradecanoate (n-C14:0) -> AMP + Phosphatidylethanolamine (ditetradecanoyl, n-C14:0) + Diphosphate | cytosol | - | k141_30_43 | -
2-acyl-glycerophospho-ethanolamine acyltransferase (n-C16:0) | 2-Acyl-sn-glycero-3-phosphoethanolamine (n-C16:0) + ATP + Hexadecanoate (n-C16:0) -> AMP + Phosphatidylethanolamine (dihexadecanoyl, n-C16:0) + Diphosphate | cytosol | 2.3.1.40 | k141_30_43 | -
2-acyl-glycerophospho-ethanolamine acyltransferase (n-C18:0) | 2-Acyl-sn-glycero-3-phosphoethanolamine (n-C18:0) + ATP + Octadecanoate (n-C18:0) -> AMP + Phosphatidylethanolamine (dioctadecanoyl, n-C18:0) + Diphosphate | cytosol | 2.3.1.40 | k141_30_43 | -
2-acyl-glycerophospho-ethanolamine acyltransferase (n-C18:1) | 2-Acyl-sn-glycero-3-phosphoethanolamine (n-C18:1) + ATP + Octadecenoate (n-C18:1) -> AMP + Phosphatidylethanolamine (dioctadec-11-enoyl, n-C18:1) + Diphosphate | cytosol | - | k141_30_43 | -
2-acyl-glycerophospho-glycerol acyltransferase (n-C14:0) | 2-Acyl-sn-glycero-3-phosphoglycerol (n-C14:0) + ATP + Tetradecanoate (n-C14:0) -> AMP + Phosphatidylglycerol (ditetradecanoyl, n-C14:0) + Diphosphate | cytosol | - | k141_30_43 | -
2-acyl-glycerophospho-glycerol acyltransferase (n-C16:0) | 2-Acyl-sn-glycero-3-phosphoglycerol (n-C16:0) + ATP + Hexadecanoate (n-C16:0) -> AMP + Phosphatidylglycerol (dihexadecanoyl, n-C16:0) + Diphosphate | cytosol | - | k141_30_43 | -
Cardiolipin synthase (n-C16:0) | 2 Phosphatidylglycerol (dihexadecanoyl, n-C16:0) <-> Cardiolipin (tetrahexadecanoyl, n-C16:0) + Glycerol | cytosol | - | - | -
CLS | CDP-1,2-dihexadecanoylglycerol + Phosphatidylglycerol (dihexadecanoyl, n-C16:0) <-> Cardiolipin (tetrahexadecanoyl, n-C16:0) + CMP + H+ | cytosol | - | - | -
2-acyl-glycerophospho-glycerol acyltransferase (n-C18:0) | 2-Acyl-sn-glycero-3-phosphoglycerol (n-C18:0) + ATP + Octadecanoate (n-C18:0) -> AMP + Phosphatidylglycerol (dioctadecanoyl, n-C18:0) + Diphosphate | cytosol | - | k141_30_43 | -
2-acyl-glycerophospho-glycerol acyltransferase (n-C18:1) | 2-Acyl-sn-glycero-3-phosphoglycerol (n-C18:1) + ATP + Octadecenoate (n-C18:1) -> AMP + Phosphatidylglycerol (dioctadec-11-enoyl, n-C18:1) + Diphosphate | cytosol | - | k141_30_43 | -
Acyl-(acyl carrier protein):phosphate acyltransferase (C12:0) | Dodecanoyl-ACP (n-C12:0ACP) + H+ + Phosphate -> Acyl carrier protein + Dodecanoly-phosphate (n-C12:0) | cytosol | - | - | -
Acylphosphatase (C12:0) | Dodecanoly-phosphate (n-C12:0) + H2O -> Dodecanoate (n-C12:0) + 2 H+ + Phosphate | cytosol | - | k141_28_48 | -
2-acyl-glycerophospho-ethanolamine acyltransferase (n-C12:0) | 2-Acyl-sn-glycero-3-phosphoethanolamine (n-C12:0) + ATP + Dodecanoate (n-C12:0) -> AMP + Phosphatidylethanolamine (didodecanoyl, n-C12:0) + Diphosphate | cytosol | - | k141_30_43 | -
2-acyl-glycerophospho-glycerol acyltransferase (n-C12:0) | 2-Acyl-sn-glycero-3-phosphoglycerol (n-C12:0) + ATP + Dodecanoate (n-C12:0) -> AMP + Phosphatidylglycerol (didodecanoyl, n-C12:0) + Diphosphate | cytosol | - | k141_30_43 | -
Acyl-(acyl carrier protein):phosphate acyltransferase (C14:1) | H+ + Phosphate + Cis-tetradec-7-enoyl-[acyl-carrier protein] (n-C14:1) -> Acyl carrier protein + Tetradecanoyl-phosphate (n-C14:1) | cytosol | - | - | -
Acylphosphatase (C14:1) | H2O + Tetradecanoyl-phosphate (n-C14:1) -> 2 H+ + Phosphate + Tetradecenoate (n-C14:1) | cytosol | - | k141_28_48 | -
2-acyl-glycerophospho-ethanolamine acyltransferase (n-C14:1) | 2-Acyl-sn-glycero-3-phosphoethanolamine (n-C14:1) + ATP + Tetradecenoate (n-C14:1) -> AMP + Phosphatidylethanolamine (ditetradec-7-enoyl, n-C14:1) + Diphosphate | cytosol | - | k141_30_43 | -
2-acyl-glycerophospho-glycerol acyltransferase (n-C14:1) | 2-Acyl-sn-glycero-3-phosphoglycerol (n-C14:1) + ATP + Tetradecenoate (n-C14:1) -> AMP + Phosphatidylglycerol (ditetradec-7-enoyl, n-C14:1) + Diphosphate | cytosol | - | k141_30_43 | -
Acyl-(acyl carrier protein):phosphate acyltransferase (C16:1) | H+ + Cis-hexadec-9-enoyl-[acyl-carrier protein] (n-C16:1) + Phosphate -> Acyl carrier protein + Hexadecanoyl-phosphate (n-C16:1) | cytosol | - | - | -
Acylphosphatase (C16:1) | H2O + Hexadecanoyl-phosphate (n-C16:1) -> 2 H+ + Hexadecenoate (n-C16:1) + Phosphate | cytosol | - | k141_28_48 | -
2-acyl-glycerophospho-ethanolamine acyltransferase (n-C16:1) | 2-Acyl-sn-glycero-3-phosphoethanolamine (n-C16:1) + ATP + Hexadecenoate (n-C16:1) -> AMP + Phosphatidylethanolamine (dihexadec-9enoyl, n-C16:1) + Diphosphate | cytosol | - | k141_30_43 | -
2-acyl-glycerophospho-glycerol acyltransferase (n-C16:1) | 2-Acyl-sn-glycero-3-phosphoglycerol (n-C16:1) + ATP + Hexadecenoate (n-C16:1) -> AMP + Phosphatidylglycerol (dihexadec-9-enoyl, n-C16:1) + Diphosphate | cytosol | - | k141_30_43 | -
Aldose reductase (acetol) | Acetol cytosol + H+ + NADH -> (R)-Propane-1,2-diol + NAD+ | cytosol | - | k141_24_7 | -
Diacylglycerol kinase (n-C14:0) | 1,2-Diacyl-sn-glycerol (ditetradecanoyl, n-C14:0) + ATP -> ADP + H+ + 1,2-ditetradecanoyl-sn-glycerol 3-phosphate | cytosol | - | - | -
CDP-diacylglycerol synthetase (n-C14:0) | CTP + H+ + 1,2-ditetradecanoyl-sn-glycerol 3-phosphate -> CDP-1,2-ditetradecanoylglycerol + Diphosphate | cytosol | 2.7.7.41 | k141_5_20 | -
Phosphatidylglycerol synthase (n-C14:0) | CDP-1,2-ditetradecanoylglycerol + Glycerol 3-phosphate -> CMP + H+ + Phosphatidylglycerophosphate (ditetradecanoyl, n-C14:0) | cytosol | - | k141_11_35 or k141_62_11 | -
Diacylglycerol kinase (n-C14:1) | 1,2-Diacyl-sn-glycerol (ditetradec-7-enoyl, n-C14:1) + ATP -> ADP + H+ + 1,2-ditetradec-7-enoyl-sn-glycerol 3-phosphate | cytosol | - | - | -
CDP-diacylglycerol synthetase (n-C14:1) | CTP + H+ + 1,2-ditetradec-7-enoyl-sn-glycerol 3-phosphate -> CDP-1,2-ditetradec-7-enoylglycerol + Diphosphate | cytosol | 2.7.7.41 | k141_5_20 | -
Phosphatidylglycerol synthase (n-C14:1) | CDP-1,2-ditetradec-7-enoylglycerol + Glycerol 3-phosphate -> CMP + H+ + Phosphatidylglycerophosphate (ditetradec-7-enoyl, n-C14:1) | cytosol | - | k141_11_35 or k141_62_11 | -
Diacylglycerol kinase (n-C16:0) | 1,2-Diacyl-sn-glycerol (dihexadecanoyl, n-C16:0) + ATP -> ADP + H+ + 1,2-dihexadecanoyl-sn-glycerol 3-phosphate | cytosol | 2.7.1.107 | k141_65_41 | -
CDP-diacylglycerol synthetase (n-C16:0) | CTP + H+ + 1,2-dihexadecanoyl-sn-glycerol 3-phosphate -> CDP-1,2-dihexadecanoylglycerol + Diphosphate | cytosol | 2.7.7.41 | k141_5_20 | -
CDPPT160 | CDP-1,2-dihexadecanoylglycerol + Myo-Inositol -> CMP + H+ + Phosphatidyl 1D myo inositol | cytosol | - | - | -
Phosphatidylglycerol synthase (n-C16:0) | CDP-1,2-dihexadecanoylglycerol + Glycerol 3-phosphate -> CMP + H+ + Phosphatidylglycerophosphate (dihexadecanoyl, n-C16:0) | cytosol | 2.7.8.5 | k141_11_35 or k141_62_11 | -
Diacylglycerol kinase (n-C16:1) | 1,2-Diacyl-sn-glycerol (dihexadec-9-enoyl, n-C16:1) + ATP -> ADP + H+ + 1,2-dihexadec-9-enoyl-sn-glycerol 3-phosphate | cytosol | - | - | -
CDP-diacylglycerol synthetase (n-C16:1) | CTP + H+ + 1,2-dihexadec-9-enoyl-sn-glycerol 3-phosphate -> CDP-1,2-dihexadec-9-enoylglycerol + Diphosphate | cytosol | 2.7.7.41 | k141_5_20 | -
Phosphatidylglycerol synthase (n-C16:1) | CDP-1,2-dihexadec-9-enoylglycerol + Glycerol 3-phosphate -> CMP + H+ + Phosphatidylglycerophosphate (dihexadec-9-enoyl, n-C16:1) | cytosol | 2.7.8.5 | k141_11_35 or k141_62_11 | -
Diacylglycerol kinase (n-C18:0) | 1,2-Diacyl-sn-glycerol (dioctadecanoyl, n-C18:0) + ATP -> ADP + H+ + 1,2-dioctadecanoyl-sn-glycerol 3-phosphate | cytosol | - | - | -
CDP-diacylglycerol synthetase (n-C18:0) | CTP + H+ + 1,2-dioctadecanoyl-sn-glycerol 3-phosphate -> CDP-1,2-dioctadecanoylglycerol + Diphosphate | cytosol | 2.7.7.41 | k141_5_20 | -
Phosphatidylglycerol synthase (n-C18:0) | CDP-1,2-dioctadecanoylglycerol + Glycerol 3-phosphate -> CMP + H+ + Phosphatidylglycerophosphate (dioctadecanoyl, n-C18:0) | cytosol | 2.7.8.5 | k141_11_35 or k141_62_11 | -
Diacylglycerol kinase (n-C18:1) | 1,2-Diacyl-sn-glycerol (dioctadec-11-enoyl, n-C18:1) + ATP -> ADP + H+ + 1,2-dioctadec-11-enoyl-sn-glycerol 3-phosphate | cytosol | - | - | -
CDP-diacylglycerol synthetase (n-C18:1) | CTP + H+ + 1,2-dioctadec-11-enoyl-sn-glycerol 3-phosphate -> CDP-1,2-dioctadec-11-enoylglycerol + Diphosphate | cytosol | 2.7.7.41 | k141_5_20 | -
Phosphatidylglycerol synthase (n-C18:1) | CDP-1,2-dioctadec-11-enoylglycerol + Glycerol 3-phosphate -> CMP + H+ + Phosphatidylglycerophosphate (dioctadec-11-enoyl, n-C18:1) | cytosol | 2.7.8.5 | k141_11_35 or k141_62_11 | -
Glycerol 3 phosphate dehydrogenase  NAD | Dihydroxyacetone phosphate + H+ + NADH <-> Glycerol 3-phosphate + NAD+ | cytosol | 1.1.1.8, 1.1.1.94 | k141_44_82 | -
Glycerol-3-phosphate acyltransferase (C12:0) | Dodecanoyl-ACP (n-C12:0ACP) + Glycerol 3-phosphate -> 1-dodecanoyl-sn-glycerol 3-phosphate + Acyl carrier protein | cytosol | 2.3.1.15 | - | -
1-tetradecanoyl-sn-glycerol 3-phosphate O-acyltransferase (n-C12:0) | 1-dodecanoyl-sn-glycerol 3-phosphate + Dodecanoyl-ACP (n-C12:0ACP) -> Acyl carrier protein + 1,2-didodecanoyl-sn-glycerol 3-phosphate | cytosol | 2.3.1.51 | k141_11_22 | -
CDP-diacylglycerol synthetase (n-C12:0) | CTP + H+ + 1,2-didodecanoyl-sn-glycerol 3-phosphate -> CDP-1,2-didodecanoylglycerol + Diphosphate | cytosol | 2.7.7.41 | k141_5_20 | -
Phosphatidylglycerol synthase (n-C12:0) | CDP-1,2-didodecanoylglycerol + Glycerol 3-phosphate -> CMP + H+ + Phosphatidylglycerophosphate (didodecanoyl, n-C12:0) | cytosol | 2.7.8.5 | k141_11_35 or k141_62_11 | -
Glycerol-3-phosphate acyltransferase (C14:1) | Glycerol 3-phosphate + Cis-tetradec-7-enoyl-[acyl-carrier protein] (n-C14:1) -> 1-tetradec-7-enoyl-sn-glycerol 3-phosphate + Acyl carrier protein | cytosol | 2.3.1.15 | - | -
1-tetradec-7-enoyl-sn-glycerol 3-phosphate O-acyltransferase (n-C14:1) | 1-tetradec-7-enoyl-sn-glycerol 3-phosphate + Cis-tetradec-7-enoyl-[acyl-carrier protein] (n-C14:1) -> Acyl carrier protein + 1,2-ditetradec-7-enoyl-sn-glycerol 3-phosphate | cytosol | 2.3.1.51 | k141_11_22 | -
Glycerol-3-phosphate acyltransferase (C16:1) | Glycerol 3-phosphate + Cis-hexadec-9-enoyl-[acyl-carrier protein] (n-C16:1) -> 1-hexadec-9-enoyl-sn-glycerol 3-phosphate + Acyl carrier protein | cytosol | 2.3.1.15 | - | -
1-hexadec-7-enoyl-sn-glycerol 3-phosphate O-acyltransferase (n-C16:1) | 1-hexadec-9-enoyl-sn-glycerol 3-phosphate + Cis-hexadec-9-enoyl-[acyl-carrier protein] (n-C16:1) -> Acyl carrier protein + 1,2-dihexadec-9-enoyl-sn-glycerol 3-phosphate | cytosol | 2.3.1.51 | k141_11_22 | -
Glycerophosphodiester phosphodiesterase (Glycerophosphocholine) | Sn-Glycero-3-phosphocholine + H2O -> Choline + Glycerol 3-phosphate + H+ | cytosol | 3.1.4.2, 3.1.4.46 | k141_29_13 | -
Glycerophosphodiester phosphodiesterase (Glycerophosphoethanolamine) | Sn-Glycero-3-phosphoethanolamine + H2O -> Ethanolamine + Glycerol 3-phosphate + H+ | cytosol | 3.1.4.2, 3.1.4.46 | k141_29_13 | -
Glycerophosphodiester phosphodiesterase (Glycerophosphoserine) | Glycerophosphoserine + H2O -> Glycerol 3-phosphate + H+ + L-Serine | cytosol | 3.1.4.46 | k141_29_13 | -
Glycerophosphodiester phosphodiesterase (Glycerophosphoinositol) | Sn-Glycero-3-phospho-1-inositol + H2O -> Glycerol 3-phosphate + H+ + Myo-Inositol | cytosol | 3.1.4.44 | k141_29_13 | -
Lysophospholipase L2 (2-acylglycerophosphoglycerol, n-C14:1) | 2-Acyl-sn-glycero-3-phosphoglycerol (n-C14:1) + H2O -> Glycerophosphoglycerol + H+ + Tetradecenoate (n-C14:1) | cytosol | - | - | -
Glycerophosphodiester phosphodiesterase (Glycerophosphoglycerol) | Glycerophosphoglycerol + H2O -> Glycerol 3-phosphate + Glycerol + H+ | cytosol | 3.1.4.46 | k141_29_13 | -
Lysophospholipase L2 (2-acylglycerophosphoglycerol, n-C16:1) | 2-Acyl-sn-glycero-3-phosphoglycerol (n-C16:1) + H2O -> Glycerophosphoglycerol + H+ + Hexadecenoate (n-C16:1) | cytosol | - | - | -
Phosphatidate phosphatase (periplasmic, n-C14:1) | H2O + 1,2-ditetradec-7-enoyl-sn-glycerol 3-phosphate -> 1,2-Diacyl-sn-glycerol (ditetradec-7-enoyl, n-C14:1) + Phosphate | periplasm | - | - | -
Phosphatidate phosphatase (periplasmic, n-C16:0) | H2O + 1,2-dihexadecanoyl-sn-glycerol 3-phosphate -> 1,2-Diacyl-sn-glycerol (dihexadecanoyl, n-C16:0) + Phosphate | periplasm | 3.1.3.4 | - | -
Phosphatidate phosphatase (periplasmic, n-C16:1) | H2O + 1,2-dihexadec-9-enoyl-sn-glycerol 3-phosphate -> 1,2-Diacyl-sn-glycerol (dihexadec-9-enoyl, n-C16:1) + Phosphate | periplasm | - | - | -
Phosphatidylglycerol phosphate phosphatase (periplasm, n-C14:0) | H2O + Phosphatidylglycerophosphate (didodecanoyl, n-C12:0) -> Phosphatidylglycerol (didodecanoyl, n-C12:0) + Phosphate | periplasm | 3.1.3.27 | - | -
Phospholipase A1 (phosphatidylglycerol, n-C12:0) (periplasm) | H2O + Phosphatidylglycerol (didodecanoyl, n-C12:0) -> 2-Acyl-sn-glycero-3-phosphoglycerol (n-C12:0) + Dodecanoate (n-C12:0) + H+ | periplasm | - | - | -
Phospholipase A2 (phosphatidylglycerol, n-C12:0) (periplasm) | H2O + Phosphatidylglycerol (didodecanoyl, n-C12:0) -> 1-Acyl-sn-glycero-3-phosphoglycerol (n-C12:0) + Dodecanoate (n-C12:0) + H+ | periplasm | - | - | -
Lysophospholipase L1 (2-acylglycerophosphoglycerol, n-C12:0) (periplasm) | 1-Acyl-sn-glycero-3-phosphoglycerol (n-C12:0) + H2O -> Dodecanoate (n-C12:0) + Glycerophosphoglycerol + H+ | periplasm | - | - | -
Phosphatidylglycerol phosphate phosphatase (periplasm, n-C14:0) | H2O + Phosphatidylglycerophosphate (ditetradecanoyl, n-C14:0) -> Phosphatidylglycerol (ditetradecanoyl, n-C14:0) + Phosphate | periplasm | - | - | -
Cardiolipin synthase (periplasmic, n-C14:0) | 2 Phosphatidylglycerol (ditetradecanoyl, n-C14:0) <-> Cardiolipin (tetratetradecanoyl, n-C14:0) + Glycerol | periplasm | - | - | -
Cardiolipin hydrolase (periplasm, n-C14:0) | Cardiolipin (tetratetradecanoyl, n-C14:0) + H2O -> H+ + 1,2-ditetradecanoyl-sn-glycerol 3-phosphate + Phosphatidylglycerol (ditetradecanoyl, n-C14:0) | periplasm | - | - | -
Phosphatidate phosphatase (periplasmic, n-C14:0) | H2O + 1,2-ditetradecanoyl-sn-glycerol 3-phosphate -> 1,2-Diacyl-sn-glycerol (ditetradecanoyl, n-C14:0) + Phosphate | periplasm | - | - | -
Phospholipase A1 (phosphatidylglycerol, n-C14:0) (periplasm) | H2O + Phosphatidylglycerol (ditetradecanoyl, n-C14:0) -> 2-Acyl-sn-glycero-3-phosphoglycerol (n-C14:0) + H+ + Tetradecanoate (n-C14:0) | periplasm | - | - | -
Cardiolipin synthase (periplasmic, n-C18:0) | 2 Phosphatidylglycerol (dioctadecanoyl, n-C18:0) <-> Cardiolipin (tetraoctadecanoyl, n-C18:0) + Glycerol | periplasm | - | - | -
Cardiolipin hydrolase (periplasm, n-C18:0) | Cardiolipin (tetraoctadecanoyl, n-C18:0) + H2O -> H+ + 1,2-dioctadecanoyl-sn-glycerol 3-phosphate + Phosphatidylglycerol (dioctadecanoyl, n-C18:0) | periplasm | - | - | -
Phosphatidate phosphatase (periplasmic, n-C18:0) | H2O + 1,2-dioctadecanoyl-sn-glycerol 3-phosphate -> 1,2-Diacyl-sn-glycerol (dioctadecanoyl, n-C18:0) + Phosphate | periplasm | - | - | -
Phospholipase A1 (phosphatidylglycerol, n-C18:0) (periplasm) | H2O + Phosphatidylglycerol (dioctadecanoyl, n-C18:0) -> 2-Acyl-sn-glycero-3-phosphoglycerol (n-C18:0) + H+ + Octadecanoate (n-C18:0) | periplasm | - | - | -
Cardiolipin synthase (periplasmic, n-C18:1) | 2 Phosphatidylglycerol (dioctadec-11-enoyl, n-C18:1) <-> Cardiolipin (tetraoctadec-11-enoyl, n-C18:1) + Glycerol | periplasm | - | - | -
Cardiolipin hydrolase (periplasm, n-C18:1) | Cardiolipin (tetraoctadec-11-enoyl, n-C18:1) + H2O -> H+ + 1,2-dioctadec-11-enoyl-sn-glycerol 3-phosphate + Phosphatidylglycerol (dioctadec-11-enoyl, n-C18:1) | periplasm | - | - | -
Phosphatidate phosphatase (periplasmic, n-C18:1) | H2O + 1,2-dioctadec-11-enoyl-sn-glycerol 3-phosphate -> 1,2-Diacyl-sn-glycerol (dioctadec-11-enoyl, n-C18:1) + Phosphate | periplasm | - | - | -
Phospholipase A1 (phosphatidylglycerol, n-C18:1) (periplasm) | H2O + Phosphatidylglycerol (dioctadec-11-enoyl, n-C18:1) -> 2-Acyl-sn-glycero-3-phosphoglycerol (n-C18:1) + H+ + Octadecenoate (n-C18:1) | periplasm | - | - | -
Phosphatidylglycerol phosphate phosphatase (periplasm, n-C14:1) | H2O + Phosphatidylglycerophosphate (ditetradec-7-enoyl, n-C14:1) -> Phosphatidylglycerol (ditetradec-7-enoyl, n-C14:1) + Phosphate | periplasm | - | - | -
Phospholipase A1 (phosphatidylglycerol, n-C14:1) (periplasm) | H2O + Phosphatidylglycerol (ditetradec-7-enoyl, n-C14:1) -> 2-Acyl-sn-glycero-3-phosphoglycerol (n-C14:1) + H+ + Tetradecenoate (n-C14:1) | periplasm | - | - | -
Phosphatidylglycerol phosphate phosphatase (periplasm, n-C16:0) | H2O + Phosphatidylglycerophosphate (dihexadecanoyl, n-C16:0) -> Phosphatidylglycerol (dihexadecanoyl, n-C16:0) + Phosphate | periplasm | 3.1.3.27 | - | -
Phospholipase A1 (phosphatidylglycerol, n-C16:0) (periplasm) | H2O + Phosphatidylglycerol (dihexadecanoyl, n-C16:0) -> 2-Acyl-sn-glycero-3-phosphoglycerol (n-C16:0) + H+ + Hexadecanoate (n-C16:0) | periplasm | - | - | -
Phosphatidylglycerol phosphate phosphatase (periplasm, n-C16:1) | H2O + Phosphatidylglycerophosphate (dihexadec-9-enoyl, n-C16:1) -> Phosphatidylglycerol (dihexadec-9-enoyl, n-C16:1) + Phosphate | periplasm | 3.1.3.27 | - | -
Phospholipase A1 (phosphatidylglycerol, n-C16:1) (periplasm) | H2O + Phosphatidylglycerol (dihexadec-9-enoyl, n-C16:1) -> 2-Acyl-sn-glycero-3-phosphoglycerol (n-C16:1) + H+ + Hexadecenoate (n-C16:1) | periplasm | - | - | -
Phosphatidylglycerol phosphate phosphatase (periplasm, n-C18:0) | H2O + Phosphatidylglycerophosphate (dioctadecanoyl, n-C18:0) -> Phosphatidylglycerol (dioctadecanoyl, n-C18:0) + Phosphate | periplasm | 3.1.3.27 | - | -
Phosphatidylglycerol phosphate phosphatase (periplasm, n-C18:1) | H2O + Phosphatidylglycerophosphate (dioctadec-11-enoyl, n-C18:1) -> Phosphatidylglycerol (dioctadec-11-enoyl, n-C18:1) + Phosphate | periplasm | 3.1.3.27 | - | -
Phospholipase A1 (phosphatidylethanolamine, n-C12:0) (periplasm) | H2O + Phosphatidylethanolamine (didodecanoyl, n-C12:0) -> 2-Acyl-sn-glycero-3-phosphoethanolamine (n-C12:0) + Dodecanoate (n-C12:0) + H+ | periplasm | - | - | -
Phospholipase A1 (phosphatidylethanolamine, n-C14:0) (periplasm) | H2O + Phosphatidylethanolamine (ditetradecanoyl, n-C14:0) -> 2-Acyl-sn-glycero-3-phosphoethanolamine (n-C14:0) + H+ + Tetradecanoate (n-C14:0) | periplasm | - | - | -
Phospholipase A1 (phosphatidylethanolamine, n-C14:1) (periplasm) | H2O + Phosphatidylethanolamine (ditetradec-7-enoyl, n-C14:1) -> 2-Acyl-sn-glycero-3-phosphoethanolamine (n-C14:1) + H+ + Tetradecenoate (n-C14:1) | periplasm | - | - | -
Phospholipase A1 (phosphatidylethanolamine, n-C16:0) (periplasm) | H2O + Phosphatidylethanolamine (dihexadecanoyl, n-C16:0) -> 2-Acyl-sn-glycero-3-phosphoethanolamine (n-C16:0) + H+ + Hexadecanoate (n-C16:0) | periplasm | 3.1.1.32 | - | -
Phospholipase A1 (phosphatidylethanolamine, n-C16:1) (periplasm) | H2O + Phosphatidylethanolamine (dihexadec-9enoyl, n-C16:1) -> 2-Acyl-sn-glycero-3-phosphoethanolamine (n-C16:1) + H+ + Hexadecenoate (n-C16:1) | periplasm | - | - | -
Phospholipase A1 (phosphatidylethanolamine, n-C18:0) (periplasm) | H2O + Phosphatidylethanolamine (dioctadecanoyl, n-C18:0) -> 2-Acyl-sn-glycero-3-phosphoethanolamine (n-C18:0) + H+ + Octadecanoate (n-C18:0) | periplasm | 3.1.1.32 | - | -
Phospholipase A1 (phosphatidylethanolamine, n-C18:1) (periplasm) | H2O + Phosphatidylethanolamine (dioctadec-11-enoyl, n-C18:1) -> 2-Acyl-sn-glycero-3-phosphoethanolamine (n-C18:1) + H+ + Octadecenoate (n-C18:1) | periplasm | - | - | -
Phospholipase A2 (phosphatidate, n-C12:0) (periplasm) | H2O + 1,2-didodecanoyl-sn-glycerol 3-phosphate -> 1-dodecanoyl-sn-glycerol 3-phosphate + Dodecanoate (n-C12:0) + H+ | periplasm | 3.1.1.4 | - | -
Lysophospholipase L1 (2-acylglycerophosphotidate, n-C12:0) (periplasm) | 1-dodecanoyl-sn-glycerol 3-phosphate + H2O -> Dodecanoate (n-C12:0) + Glycerol 3-phosphate + H+ | periplasm | 3.1.1.5 | - | -

Genes: k141_30_43, k141_11_22, k141_24_7, k141_28_48, k141_65_41, k141_5_20, k141_44_82, k141_29_13, k141_11_35, k141_62_11

Subsystem: Glycerophospholipid metabolism